Organism: Escherichia coli (strain SE11)
Category: Metabolite Pathway / Metabolic
Propagated by homology from SMP0641351

## Summary
Phospholipids are membrane components in E. coli. The major phospholipids of E. coli are phosphatidylethanolamine, phosphatidylglycerol, and cardiolipin. All phospholipids contain sn-glycerol-3-phosphate esterified with fatty acids at the sn-1 and sn-2 positions. The reaction starts from a glycerone phosphate (dihydroxyacetone phosphate) produced in glycolysis. The glycerone phosphate is transformed into an sn-glycerol 3-phosphate (glycerol 3 phosphate) by NADPH-driven glycerol-3-phosphate dehydrogenase. sn-Glycerol 3-phosphate is transformed to a 1-acyl-sn-glycerol 3-phosphate (lysophosphatidic acid). This can be achieved by an sn-glycerol-3-phosphate acyltransferase that interacts either with a long-chain acyl-CoA or with an acyl-[acp]. The 1-acyl-sn-glycerol 3-phosphate is transformed into a 1,2-diacyl-sn-glycerol 3-phosphate (phosphatidic acid) through a 1-acylglycerol-3-phosphate O-acyltransferase. This compound is then converted into a CPD-diacylglycerol through a CTP phosphatidate cytididyltransferase. CPD-diacylglycerol can be transformed either into an L-1-phosphatidylserine or an L-1-phosphatidylglycerol-phosphate through a phosphatidylserine synthase or a phosphatidylglycerophosphate synthase, respectively. The L-1-phosphatidylserine transforms into L-1-phosphatidylethanolamine through a phosphatidylserine decarboxylase. On the other hand, L-1-phosphatidylglycerol-phosphate gets transformed into an L-1-phosphatidyl-glycerol through a phosphatidylglycerophosphatase. These 2 products combine to produce a cardiolipin and an ethanolamine. The L-1 phosphatidyl-glycerol can also interact with cardiolipin synthase resulting in a glycerol and a cardiolipin.

Pathway: Cardiolipin Biosynthesis CL(10:0(3-OH)/15:0cycw5/10:0(3-OH)/15:0cycw5) (SMP0670028)